A KEGG organism pathway
Organism: Listeria monocytogenes F2365 (serotype 4b) (Prokaryotes > Bacteria > Bacilli > Listeria)
Genes are placed on KEGG's reference pathway by orthology. The organism may not use every step.

Reactions:
UDP-N-acetyl-alpha-D-glucosamine <=> UDP-N-acetyl-D-mannosamine (R00420, EC 5.1.3.14). Catalysed by UDP-N-acetylglucosamine 2-epimerase (non-hydrolysing): LMOf2365_2510.
D-Glucose 1-phosphate <=> UDP-glucose. UTP + D-Glucose 1-phosphate <=> Diphosphate + UDP-glucose (R00289, EC 2.7.7.9). Catalysed by UTP--glucose-1-phosphate uridylyltransferase: galU (LMOf2365_1099).
N-Acetyl-alpha-D-glucosamine 1-phosphate => UDP-N-acetyl-alpha-D-glucosamine. UTP + N-Acetyl-alpha-D-glucosamine 1-phosphate <=> Diphosphate + UDP-N-acetyl-alpha-D-glucosamine (R00416, EC 2.7.7.23). Catalysed by bifunctional UDP-N-acetylglucosamine pyrophosphorylase / glucosamine-1-phosphate N-acetyltransferase: LMOf2365_0209.

Other genes on the map:
galE (LMOf2365_2450): UDP-glucose 4-epimerase [K01784; EC 5.1.3.2]
manA (LMOf2365_2143): mannose-6-phosphate isomerase, class I [K01809; EC 5.3.1.8]
LMOf2365_0882: phosphoglucomutase/phosphomannomutase family protein [K01840; EC 5.4.2.8]

This pathway is O-Antigen nucleotide sugar biosynthesis - Listeria monocytogenes F2365 (serotype 4b).
KEGG pathway lmf00541
Class: Metabolism > Glycan biosynthesis and metabolism
